One subsystem of 43142 (SBRG/Pseudomonas_putida_GEMs), a genome-scale metabolic model of an organism or community that the file does not name: 9 reactions and 16 genes.
The model file names no subsystems; reactions are grouped by the subsystem or pathway that their identifiers have in BiGG, VMH, KEGG or MetaCyc, so a group may be only a fragment of its pathway.

reaction | equation | compartment | EC | gene rule | PMID
phosphoglycerate dehydrogenase | 3-Phospho-D-glycerate + NAD+ => 3-Phosphohydroxypyruvate + H+ + NADH | cytosol | 1.1.1.95 | PP_5155 | -
phosphoserine transaminase | 3-Phosphohydroxypyruvate + L-Glutamate => 2-Oxoglutarate + O-Phospho-L-serine | cytosol | 2.6.1.52 | PP_1768 | -
phosphoserine phosphatase L serine | H2O + O-Phospho-L-serine => Phosphate + L-Serine | cytosol | 3.1.3.3 | PP_4909 | -
glycine hydroxymethyltransferase | L-Serine + 5,6,7,8-Tetrahydrofolate => Glycine + H2O + 5,10-Methylenetetrahydrofolate | cytosol | 2.1.2.1 | PP_0671 or PP_0322 | -
L serine dehydrogenase | NADP+ + L-Serine <=> 2-Aminomalonate semialdehyde + H+ + NADPH | cytosol | 1.1.1.276 | PP_4862 or 12633_02287 | -
L serine deaminase | L-Serine => Ammonium + Pyruvate | cytosol | 4.3.1.17 | PP_3144 or PP_0297 or PP_0987 | -
sarcosine oxidase | H2O + O2 + Sarcosine => Formaldehyde + Glycine + Hydrogen peroxide | cytosol | 1.5.3.1 | PP_0323 and PP_0324 and PP_0325 and PP_0326 | -
S-2-hydroxyglutarate oxidase | (S)-2-Hydroxyglutarate + O2 => 2-Oxoglutarate + Hydrogen peroxide | cytosol | - | PP_2910 | -
Glycerate kinase | ATP + (R)-Glycerate => D-Glycerate 2-phosphate + ADP + H+ | cytosol | 2.7.1.165, 2.7.1.31 | 12633_02800 | -

Subsystem: Glycine and Serine Metabolism